Redox Metabolism in Rhodococcus erythropolis CCM2595
Subsystem of EMBL GEMs Rhodococcus erythropolis CCM2595, a genome-scale metabolic model of Rhodococcus erythropolis CCM2595. It holds 8 reactions and 12 genes.
The model file names no subsystems; reactions are grouped by the subsystem or pathway that their identifiers have in BiGG, VMH, KEGG or MetaCyc, so a group may be only a fragment of its pathway.

- Mycothiol (reduced) + Bimane → 2 H+ + Bimane conjugated mycothiol (mtb) in the cytosol. BMNMSHS, no gene assigned.
- ATP + L-Cysteine + 1D-myo-inositol 2-deoxy-D-glucopyranoside → AMP + 2 H+ + Diphosphate + Cys-1D-myo-inositol 2-deoxy-D-glucopyranoside in the cytosol. Cys-1D-myo-inositol 2-deoxy-D-glucopyranoside synthase, encoded by WP_020969678.1.
- 2 H+ [cytosol] + Menaquinol 8 [cytosol] + 0.5 O2 [cytosol] → H2O [cytosol] + Menaquinone 8 [cytosol] + 2 H+ [extracellular space]. CYTBD2, encoded by WP_020970615.1 and WP_020970616.1 and WP_020970617.1 and WP_020970618.1.
- Formyl-CoA + H2O → CoA + Formate + H+ in the cytosol. Formyl coa hydrolase (EC 3.1.2.10), encoded by WP_020969525.1.
- NADP+ + 2 Mycothiol (reduced) ⇌ H+ + NADPH + Mycothiol (oxidized - dimer) in the cytosol. MYCTR, encoded by WP_020969385.1.
- Oxidized glutathione + 2 Mycothiol (reduced) ⇌ 2 Reduced glutathione + Mycothiol (oxidized - dimer) in the cytosol. MYCTR2, encoded by WP_020969385.1.
- Hydrogen peroxide + Methanol → Formaldehyde + 2 H2O in the cytosol. Peroxidase (multiple substrates) (EC 1.11.1.7), encoded by WP_020968675.1.
- Formaldehyde + H2O + NAD+ → Formate + 2 H+ + NADH in the cytosol. Aldehyde dehydrogenase  formaldehyde  NAD (EC 1.2.1.46), encoded by WP_007730860.1 or WP_019744236.1 or WP_019744429.1 or WP_020971006.1.